Biosynthesis of cofactors - Mycobacterium sp. MCS (part 1 of 2)
KEGG pathway mmc01240
Organism: Mycobacterium sp. MCS (Prokaryotes > Bacteria > Actinomycetota > Mycobacterium)
Derived from the reference map by orthology, which does not show that the pathway is active here.
Class: Pathway map

[Cobalamin biosynthesis, cobyrinate a,c-diamide => cobalamin (module M00122, complete in this genome)]
1. Cob(II)yrinate a,c diamide => Adenosyl cobyrinate a,c diamide. 2 ATP + 2 Cob(II)yrinate a,c diamide + [Reduced NADPH---hemoprotein reductase] <=> 2 Triphosphate + 2 Adenosyl cobyrinate a,c diamide + [Oxidized NADPH---hemoprotein reductase] (R12184, EC 2.5.1.17). Catalysed by cob(I)alamin adenosyltransferase: Mmcs_3873; cob(I)alamin adenosyltransferase: Mmcs_2072.
2. Adenosyl cobyrinate a,c diamide => Adenosyl cobyrinate hexaamide. Adenosyl cobyrinate a,c diamide + 4 L-Glutamine + 4 ATP + 4 H2O <=> Adenosyl cobyrinate hexaamide + 4 L-Glutamate + 4 Orthophosphate + 4 ADP (R05225, EC 6.3.5.10). Catalysed by adenosylcobyric acid synthase: Mmcs_2051.
3. Adenosyl cobyrinate hexaamide => Adenosyl cobinamide. ATP + Adenosyl cobyrinate hexaamide + (R)-1-Aminopropan-2-ol <=> ADP + Orthophosphate + Adenosyl cobinamide (R07302, EC 6.3.1.10). Catalysed by adenosylcobinamide-phosphate synthase: Mmcs_3349.
4. Adenosyl cobinamide => Adenosyl cobinamide phosphate. Adenosyl cobinamide + ATP <=> Adenosyl cobinamide phosphate + ADP (R05221, EC 2.7.1.156). Catalysed by adenosylcobinamide kinase / adenosylcobinamide-phosphate guanylyltransferase: Mmcs_3304. Alternatively: Adenosyl cobinamide + GTP <=> Adenosyl cobinamide phosphate + GDP (R06558, EC 2.7.1.156). Catalysed by adenosylcobinamide kinase / adenosylcobinamide-phosphate guanylyltransferase: Mmcs_3304.
* Alternative to steps 3-4: Adenosyl cobyrinate hexaamide => Adenosyl cobinamide phosphate. Adenosyl cobyrinate hexaamide + D-1-Aminopropan-2-ol O-phosphate + ATP <=> Adenosyl cobinamide phosphate + ADP + Orthophosphate (R06529, EC 6.3.1.10). Catalysed by adenosylcobinamide-phosphate synthase: Mmcs_3349.
5. Adenosyl cobinamide phosphate => Adenosine-GDP-cobinamide. Adenosyl cobinamide phosphate + GTP <=> Adenosine-GDP-cobinamide + Diphosphate (R05222, EC 2.7.7.62). Catalysed by adenosylcobinamide kinase / adenosylcobinamide-phosphate guanylyltransferase: Mmcs_3304.
6. New starting compound: Dimethylbenzimidazole => N1-(5-Phospho-alpha-D-ribosyl)-5,6-dimethylbenzimidazole. Nicotinate D-ribonucleotide + Dimethylbenzimidazole <=> Nicotinate + N1-(5-Phospho-alpha-D-ribosyl)-5,6-dimethylbenzimidazole + H+ (R04148, EC 2.4.2.21). Catalysed by nicotinate-nucleotide--dimethylbenzimidazole phosphoribosyltransferase: Mmcs_3305.
7. N1-(5-Phospho-alpha-D-ribosyl)-5,6-dimethylbenzimidazole => alpha-Ribazole. N1-(5-Phospho-alpha-D-ribosyl)-5,6-dimethylbenzimidazole + H2O <=> alpha-Ribazole + Orthophosphate (R04594, EC 3.1.3.73). Catalysed by ribonuclease H / adenosylcobalamin/alpha-ribazole phosphatase: Mmcs_3342.
8. Adenosine-GDP-cobinamide + alpha-Ribazole => Cobamide coenzyme. Cobamide coenzyme + GMP <=> Adenosine-GDP-cobinamide + alpha-Ribazole (R05223, EC 2.7.8.26). Catalysed by adenosylcobinamide-GDP ribazoletransferase: Mmcs_3306.

[Heme biosynthesis, bacteria, glutamyl-tRNA => coproporphyrin III => heme (module M00926, complete in this genome)]
1. L-Glutamyl-tRNA(Glu) => (S)-4-Amino-5-oxopentanoate. L-Glutamyl-tRNA(Glu) + NADPH + H+ <=> (S)-4-Amino-5-oxopentanoate + tRNA(Glu) + NADP+ (R04109, EC 1.2.1.70). Catalysed by glutamyl-tRNA reductase: Mmcs_0676.
2. (S)-4-Amino-5-oxopentanoate => 5-Aminolevulinate. 5-Aminolevulinate <=> (S)-4-Amino-5-oxopentanoate (R02272, EC 5.4.3.8). Catalysed by glutamate-1-semialdehyde 2,1-aminomutase: Mmcs_0690.
3. 5-Aminolevulinate => Porphobilinogen. 2 5-Aminolevulinate <=> Porphobilinogen + 2 H2O (R00036, EC 4.2.1.24). Catalysed by porphobilinogen synthase: Mmcs_0679.
4. Porphobilinogen => Hydroxymethylbilane. 4 Porphobilinogen + H2O <=> Hydroxymethylbilane + 4 Ammonia (R00084, EC 2.5.1.61). Catalysed by hydroxymethylbilane synthase: Mmcs_0677.
5. Hydroxymethylbilane => Uroporphyrinogen III. Hydroxymethylbilane <=> Uroporphyrinogen III + H2O (R03165, EC 4.2.1.75). Catalysed by uroporphyrinogen-III synthase: Mmcs_0263; uroporphyrinogen III methyltransferase / synthase: Mmcs_0678.
6. Uroporphyrinogen III => Coproporphyrinogen III. Uroporphyrinogen III <=> Coproporphyrinogen III + 4 CO2 (R03197, EC 4.1.1.37). Catalysed by uroporphyrinogen decarboxylase: Mmcs_2212.
7. Coproporphyrinogen III => Coproporphyrin III. Coproporphyrinogen III + 3 Oxygen <=> Coproporphyrin III + 3 Hydrogen peroxide (R04178, EC 1.3.3.15). Catalysed by protoporphyrinogen/coproporphyrinogen III oxidase: Mmcs_2213.
8. Coproporphyrin III => Fe-coproporphyrin III. Fe-coproporphyrin III + 2 H+ <=> Coproporphyrin III + Fe2+ (R11329, EC 4.99.1.9). Catalysed by protoporphyrin/coproporphyrin ferrochelatase: Mmcs_2458.
9. Fe-coproporphyrin III => Heme. Fe-coproporphyrin III + 2 Hydrogen peroxide <=> Heme + 2 CO2 + 4 H2O (R11522, EC 1.3.98.5). Catalysed by hydrogen peroxide-dependent heme synthase: Mmcs_2214.

[Siroheme biosynthesis, glutamyl-tRNA => siroheme (module M00846, complete in this genome)]
1. L-Glutamyl-tRNA(Glu) => (S)-4-Amino-5-oxopentanoate. Reaction R04109 (Mmcs_0676), as in step 1 of module M00926.
2. (S)-4-Amino-5-oxopentanoate => 5-Aminolevulinate. Reaction R02272 (Mmcs_0690), as in step 2 of module M00926.
3. 5-Aminolevulinate => Porphobilinogen. Reaction R00036 (Mmcs_0679), as in step 3 of module M00926.
4. Porphobilinogen => Hydroxymethylbilane. Reaction R00084 (Mmcs_0677), as in step 4 of module M00926.
5. Hydroxymethylbilane => Uroporphyrinogen III. Reaction R03165 (Mmcs_0263, Mmcs_0678), as in step 5 of module M00926.
6. Uroporphyrinogen III => Precorrin 2. 2 S-Adenosyl-L-methionine + Uroporphyrinogen III <=> 2 S-Adenosyl-L-homocysteine + Precorrin 2 (R03194, EC 2.1.1.107). Catalysed by uroporphyrin-III C-methyltransferase / precorrin-2 dehydrogenase / sirohydrochlorin ferrochelatase: Mmcs_2074; uroporphyrinogen III methyltransferase / synthase: Mmcs_0678.
7. Precorrin 2 => Sirohydrochlorin. Precorrin 2 + NAD+ <=> Sirohydrochlorin + NADH + H+ (R03947, EC 1.3.1.76). Catalysed by uroporphyrin-III C-methyltransferase / precorrin-2 dehydrogenase / sirohydrochlorin ferrochelatase: Mmcs_2074.
8. Sirohydrochlorin => Siroheme. Siroheme + 2 H+ <=> Fe2+ + Sirohydrochlorin (R02864, EC 4.99.1.4). Catalysed by uroporphyrin-III C-methyltransferase / precorrin-2 dehydrogenase / sirohydrochlorin ferrochelatase: Mmcs_2074.

[Pyrimidine ribonucleotide biosynthesis, UMP => UDP/UTP,CDP/CTP (module M00052, complete in this genome)]
1. UMP <=> UDP. ATP + UMP <=> ADP + UDP (R00158, EC 2.7.4.22). Catalysed by uridylate kinase: Mmcs_2003.
2. UDP <=> UTP. ATP + UDP <=> ADP + UTP (R00156, EC 2.7.4.6). Catalysed by nucleoside-diphosphate kinase: Mmcs_3552.
3. UTP => CTP. ATP + UTP + Ammonia <=> ADP + Orthophosphate + CTP (R00571, EC 6.3.4.2). Catalysed by CTP synthase: Mmcs_2944. Alternatively: ATP + UTP + L-Glutamine + H2O <=> ADP + Orthophosphate + CTP + L-Glutamate (R00573, EC 6.3.4.2). Catalysed by CTP synthase: Mmcs_2944.
4. CTP <=> CDP. ATP + CDP <=> ADP + CTP (R00570, EC 2.7.4.6). Catalysed by nucleoside-diphosphate kinase: Mmcs_3552.

[NAD biosynthesis, aspartate => quinolinate => NAD (module M00115, complete in this genome)]
1. L-Aspartate => Iminoaspartate. L-Aspartate + Oxygen <=> Iminoaspartate + Hydrogen peroxide (R00481, EC 1.4.3.16). Catalysed by L-aspartate oxidase: Mmcs_3067.
2. Iminoaspartate => Quinolinate. Quinolinate + 2 H2O + Orthophosphate <=> Iminoaspartate + Glycerone phosphate (R04292, EC 2.5.1.72). Catalysed by quinolinate synthase: Mmcs_3068.
3. Quinolinate => Nicotinate D-ribonucleotide. Nicotinate D-ribonucleotide + Diphosphate + CO2 <=> Quinolinate + 5-Phospho-alpha-D-ribose 1-diphosphate (R03348, EC 2.4.2.19). Catalysed by nicotinate-nucleotide pyrophosphorylase (carboxylating): Mmcs_3066.
4. Nicotinate D-ribonucleotide => Deamino-NAD+. ATP + Nicotinate D-ribonucleotide <=> Diphosphate + Deamino-NAD+ (R03005, EC 2.7.7.18). Catalysed by nicotinate-nucleotide adenylyltransferase: Mmcs_3530.
5. Deamino-NAD+ => NAD+. ATP + Deamino-NAD+ + L-Glutamine + H2O <=> AMP + Diphosphate + NAD+ + L-Glutamate (R00257, EC 6.3.5.1). Catalysed by NAD+ synthase (glutamine-hydrolysing): Mmcs_3543.

[Pantothenate biosynthesis, valine/L-aspartate => pantothenate (module M00119, complete in this genome)]
1. L-Valine <=> 3-Methyl-2-oxobutanoic acid. L-Valine + 2-Oxoglutarate <=> 3-Methyl-2-oxobutanoic acid + L-Glutamate (R01214, EC 2.6.1.42). Catalysed by branched-chain amino acid aminotransferase: Mmcs_3308.
2. 3-Methyl-2-oxobutanoic acid => 2-Dehydropantoate. 5,10-Methylenetetrahydrofolate + 3-Methyl-2-oxobutanoic acid + H2O <=> Tetrahydrofolate + 2-Dehydropantoate (R01226, EC 2.1.2.11). Catalysed by 3-methyl-2-oxobutanoate hydroxymethyltransferase: Mmcs_3332.
3. 2-Dehydropantoate => (R)-Pantoate. (R)-Pantoate + NADP+ <=> 2-Dehydropantoate + NADPH + H+ (R02472, EC 1.1.1.169). Catalysed by 2-dehydropantoate 2-reductase: Mmcs_1695, Mmcs_2307.
4. New starting compound: L-Aspartate => beta-Alanine. L-Aspartate <=> beta-Alanine + CO2 (R00489, EC 4.1.1.11). Catalysed by aspartate 1-decarboxylase: Mmcs_4761.
5. (R)-Pantoate + beta-Alanine => Pantothenate. ATP + (R)-Pantoate + beta-Alanine <=> AMP + Diphosphate + Pantothenate (R02473, EC 6.3.2.1). Catalysed by pantoate--beta-alanine ligase: Mmcs_4762.

[Coenzyme A biosynthesis, pantothenate => CoA (module M00120, complete in this genome)]
1. Pantothenate => D-4'-Phosphopantothenate. ATP + Pantothenate <=> ADP + D-4'-Phosphopantothenate (R03018, EC 2.7.1.33). Catalysed by type I pantothenate kinase: Mmcs_4133; type III pantothenate kinase: Mmcs_4760.
2. D-4'-Phosphopantothenate => (R)-4'-Phosphopantothenoyl-L-cysteine. CTP + D-4'-Phosphopantothenate + L-Cysteine <=> CMP + Diphosphate + (R)-4'-Phosphopantothenoyl-L-cysteine (R04231, EC 6.3.2.5). Catalysed by phosphopantothenoylcysteine decarboxylase / phosphopantothenate---cysteine ligase: Mmcs_2372.
3. (R)-4'-Phosphopantothenoyl-L-cysteine => Pantetheine 4'-phosphate. (R)-4'-Phosphopantothenoyl-L-cysteine <=> Pantetheine 4'-phosphate + CO2 (R03269, EC 4.1.1.36). Catalysed by phosphopantothenoylcysteine decarboxylase / phosphopantothenate---cysteine ligase: Mmcs_2372.
4. Pantetheine 4'-phosphate => Dephospho-CoA. ATP + Pantetheine 4'-phosphate <=> Diphosphate + Dephospho-CoA (R03035, EC 2.7.7.3). Catalysed by pantetheine-phosphate adenylyltransferase: Mmcs_1945.
5. Dephospho-CoA => CoA. ATP + Dephospho-CoA <=> ADP + CoA (R00130, EC 2.7.1.24). Catalysed by dephospho-CoA kinase: Mmcs_3004.

[Biotin biosynthesis, pimeloyl-ACP/CoA => biotin (module M00123, complete in this genome)]
1. Pimeloyl-[acyl-carrier protein] => 8-Amino-7-oxononanoate. Pimeloyl-[acyl-carrier protein] + L-Alanine <=> 8-Amino-7-oxononanoate + Acyl-carrier protein + CO2 (R10124, EC 2.3.1.47). Catalysed by 8-amino-7-oxononanoate synthase: Mmcs_3077.
2. New starting compound: Pimeloyl-CoA => 8-Amino-7-oxononanoate. Pimeloyl-CoA + L-Alanine <=> 8-Amino-7-oxononanoate + CoA + CO2 (R03210, EC 2.3.1.47). Catalysed by 8-amino-7-oxononanoate synthase: Mmcs_3077.
3. 8-Amino-7-oxononanoate => 7,8-Diaminononanoate. S-Adenosyl-L-methionine + 8-Amino-7-oxononanoate <=> S-Adenosyl-4-methylthio-2-oxobutanoate + 7,8-Diaminononanoate (R03231, EC 2.6.1.62). Catalysed by adenosylmethionine---8-amino-7-oxononanoate aminotransferase: Mmcs_3078.
4. 7,8-Diaminononanoate => Dethiobiotin. ATP + 7,8-Diaminononanoate + CO2 <=> ADP + Orthophosphate + Dethiobiotin (R03182, EC 6.3.3.3). Catalysed by dethiobiotin synthetase: Mmcs_3076.
5. Dethiobiotin => Biotin. Dethiobiotin + Sulfur donor + 2 S-Adenosyl-L-methionine + 2 e- + 2 H+ <=> Biotin + 2 L-Methionine + 2 5'-Deoxyadenosine (R01078, EC 2.8.1.6). Catalysed by biotin synthase: Mmcs_3073.

[Adenine ribonucleotide biosynthesis, IMP => ADP,ATP (module M00049, complete in this genome)]
1. IMP => N6-(1,2-Dicarboxyethyl)-AMP. GTP + IMP + L-Aspartate <=> GDP + Orthophosphate + N6-(1,2-Dicarboxyethyl)-AMP (R01135, EC 6.3.4.4). Catalysed by adenylosuccinate synthase: Mmcs_0515.
2. N6-(1,2-Dicarboxyethyl)-AMP => AMP. N6-(1,2-Dicarboxyethyl)-AMP <=> Fumarate + AMP (R01083, EC 4.3.2.2). Catalysed by adenylosuccinate lyase: Mmcs_4566.
3. AMP => ADP. ATP + AMP <=> 2 ADP (R00127, EC 2.7.4.3). Catalysed by adenylate kinase: Mmcs_1047.
4. ADP => ATP. ATP + NDP <=> ADP + Nucleoside triphosphate (R00331, EC 2.7.4.6). Catalysed by nucleoside-diphosphate kinase: Mmcs_3552.

[Lipoic acid biosynthesis, plants and bacteria, octanoyl-ACP => dihydrolipoyl-E2/H (module M00881, complete in this genome)]
1. Octanoyl-[acp] => [Lipoyl-carrier protein E2]-N6-octanoyl-L-lysine. Octanoyl-[acp] + Lipoyl-carrier protein E2 <=> [Lipoyl-carrier protein E2]-N6-octanoyl-L-lysine + Acyl-carrier protein (R12427, EC 2.3.1.181). Catalysed by lipoyl(octanoyl) transferase: Mmcs_3315.
2. [Lipoyl-carrier protein E2]-N6-octanoyl-L-lysine => Enzyme N6-(dihydrolipoyl)lysine. [Lipoyl-carrier protein E2]-N6-octanoyl-L-lysine + [Fe-S] cluster scaffold protein carrying a [4Fe-4S]2+ cluster + 2 S-Adenosyl-L-methionine + 2 Reduced [2Fe-2S] ferredoxin + 8 H+ <=> Enzyme N6-(dihydrolipoyl)lysine + [Fe-S] cluster scaffold protein + 2 Hydrogen sulfide + 4 Fe2+ + 2 L-Methionine + 2 5'-Deoxyadenosine + 2 Oxidized [2Fe-2S] ferredoxin (R12423, EC 2.8.1.8). Catalysed by lipoyl synthase: Mmcs_3316.
3. From the substrate of step 1: Octanoyl-[acp] => [Glycine cleavage system H]-N6-octanoyl-L-lysine. Octanoyl-[acp] + Glycine cleavage system H <=> [Glycine cleavage system H]-N6-octanoyl-L-lysine + Acyl-carrier protein (R12428, EC 2.3.1.181). Catalysed by lipoyl(octanoyl) transferase: Mmcs_3315.
4. [Glycine cleavage system H]-N6-octanoyl-L-lysine => Dihydrolipoylprotein. [Glycine cleavage system H]-N6-octanoyl-L-lysine + [Fe-S] cluster scaffold protein carrying a [4Fe-4S]2+ cluster + 2 S-Adenosyl-L-methionine + 2 Reduced [2Fe-2S] ferredoxin + 8 H+ <=> Dihydrolipoylprotein + [Fe-S] cluster scaffold protein + 2 Hydrogen sulfide + 4 Fe2+ + 2 L-Methionine + 2 5'-Deoxyadenosine + 2 Oxidized [2Fe-2S] ferredoxin (R12424, EC 2.8.1.8). Catalysed by lipoyl synthase: Mmcs_3316.

[Cobalamin biosynthesis, aerobic, uroporphyrinogen III => precorrin 2 => cobyrinate a,c-diamide (module M00925, partly present)]
1. Uroporphyrinogen III => Precorrin 2. Reaction R03194 (Mmcs_2074, Mmcs_0678), as in step 6 of module M00846.
2. Precorrin 2 => Precorrin 3A. S-Adenosyl-L-methionine + Precorrin 2 <=> S-Adenosyl-L-homocysteine + Precorrin 3A + H+ (R03948, EC 2.1.1.130). Catalysed by precorrin-2 C20-methyltransferase / precorrin-3B C17-methyltransferase: Mmcs_2487.
3. Precorrin 3A => Precorrin 3B. Precorrin 3A + Oxygen + NADH + H+ <=> Precorrin 3B + NAD+ + H2O (R05217, EC 1.14.13.83). Catalysed by precorrin-3B synthase: Mmcs_2489.
4. Precorrin 3B => Precorrin 4. S-Adenosyl-L-methionine + Precorrin 3B <=> S-Adenosyl-L-homocysteine + Precorrin 4 (R05180, EC 2.1.1.131). Catalysed by precorrin-2 C20-methyltransferase / precorrin-3B C17-methyltransferase: Mmcs_2487.
5. Precorrin 4 => Precorrin 5. S-Adenosyl-L-methionine + Precorrin 4 <=> S-Adenosyl-L-homocysteine + Precorrin 5 (R05181, EC 2.1.1.133). Catalysed by precorrin-4/cobalt-precorrin-4 C11-methyltransferase: Mmcs_2484.
6. Precorrin 5 => Precorrin 6X. Precorrin 6X + Acetate + S-Adenosyl-L-homocysteine <=> Precorrin 5 + S-Adenosyl-L-methionine + H2O (R05219, EC 2.1.1.152). Catalysed by precorrin-6A synthase: Mmcs_4338.
7. Precorrin 6X => Precorrin 6Y. Precorrin 6Y + NADP+ <=> Precorrin 6X + NADPH + H+ (R05150, EC 1.3.1.54). Catalysed by precorrin-6A/cobalt-precorrin-6A reductase: Mmcs_2485.
8. Precorrin 6Y => Precorrin 8X. 2 S-Adenosyl-L-methionine + Precorrin 6Y <=> 2 S-Adenosyl-L-homocysteine + Precorrin 8X + CO2 (R05149, EC 2.1.1.132). Catalysed by precorrin-6B C5,15-methyltransferase / cobalt-precorrin-6B C5,C15-methyltransferase: Mmcs_2483.
9. Precorrin 8X <=> Hydrogenobyrinate (R05177, EC 5.4.99.61). Catalysed by precorrin-8X/cobalt-precorrin-8 methylmutase: Mmcs_2488.
10. Hydrogenobyrinate => Hydrogenobyrinate a,c diamide. Hydrogenobyrinate + 2 L-Glutamine + 2 ATP + 2 H2O <=> Hydrogenobyrinate a,c diamide + 2 Orthophosphate + 2 L-Glutamate + 2 ADP (R05224, EC 6.3.5.9). Catalysed by cobyrinic acid a,c-diamide synthase: Mmcs_2073.
11. Hydrogenobyrinate a,c diamide => Cob(II)yrinate a,c diamide. Hydrogenobyrinate a,c diamide + Cobalt ion + ATP + H2O <=> Cob(II)yrinate a,c diamide + Orthophosphate + ADP + H+ (R05227, EC 6.6.1.2). Catalysed by cobaltochelatase CobN: Mmcs_2496.

[Heme biosynthesis, plants and bacteria, glutamate => heme (module M00121, partly present)]
1. L-Glutamate => L-Glutamyl-tRNA(Glu). tRNA(Glu) + L-Glutamate + ATP <=> L-Glutamyl-tRNA(Glu) + Diphosphate + AMP (R05578, EC 6.1.1.17). Catalysed by glutamyl-tRNA synthetase: Mmcs_1919, Mmcs_4941.
2. L-Glutamyl-tRNA(Glu) => (S)-4-Amino-5-oxopentanoate. Reaction R04109 (Mmcs_0676), as in step 1 of module M00926.
3. (S)-4-Amino-5-oxopentanoate => 5-Aminolevulinate. Reaction R02272 (Mmcs_0690), as in step 2 of module M00926.
4. 5-Aminolevulinate => Porphobilinogen. Reaction R00036 (Mmcs_0679), as in step 3 of module M00926.
5. Porphobilinogen => Hydroxymethylbilane. Reaction R00084 (Mmcs_0677), as in step 4 of module M00926.
6. Hydroxymethylbilane => Uroporphyrinogen III. Reaction R03165 (Mmcs_0263, Mmcs_0678), as in step 5 of module M00926.
7. Uroporphyrinogen III => Coproporphyrinogen III. Reaction R03197 (Mmcs_2212), as in step 6 of module M00926.
8. Coproporphyrinogen III => Protoporphyrinogen IX. Reaction R03220 or R06895. No gene is listed for this step.
9. Protoporphyrinogen IX => Protoporphyrin. Protoporphyrinogen IX + 3 Oxygen <=> Protoporphyrin + 3 Hydrogen peroxide (R03222, EC 1.3.3.4). Catalysed by protoporphyrinogen/coproporphyrinogen III oxidase: Mmcs_2213.
10. Protoporphyrin => Heme. Protoporphyrin + Fe2+ <=> Heme + 2 H+ (R00310, EC 4.98.1.1). Catalysed by protoporphyrin/coproporphyrin ferrochelatase: Mmcs_2458.

[Riboflavin biosynthesis, plants and bacteria, GTP => riboflavin/FMN/FAD (module M00125, partly present)]
1. GTP => 2,5-Diamino-6-(5-phospho-D-ribosylamino)pyrimidin-4(3H)-one. GTP + 4 H2O <=> Formate + 2,5-Diamino-6-(5-phospho-D-ribosylamino)pyrimidin-4(3H)-one + 2 Orthophosphate (R00425, EC 3.5.4.25). Catalysed by 3,4-dihydroxy 2-butanone 4-phosphate synthase / GTP cyclohydrolase II: Mmcs_2390.
2. 2,5-Diamino-6-(5-phospho-D-ribosylamino)pyrimidin-4(3H)-one => 5-Amino-6-(5'-phosphoribosylamino)uracil. 2,5-Diamino-6-(5-phospho-D-ribosylamino)pyrimidin-4(3H)-one + H2O <=> 5-Amino-6-(5'-phosphoribosylamino)uracil + Ammonia (R03459, EC 3.5.4.26). Catalysed by diaminohydroxyphosphoribosylaminopyrimidine deaminase / 5-amino-6-(5-phosphoribosylamino)uracil reductase: Mmcs_2386.
3. 5-Amino-6-(5'-phosphoribosylamino)uracil => 5-Amino-6-(5'-phospho-D-ribitylamino)uracil. 5-Amino-6-(5'-phospho-D-ribitylamino)uracil + NADP+ <=> 5-Amino-6-(5'-phosphoribosylamino)uracil + NADPH + H+ (R03458, EC 1.1.1.193). Catalysed by diaminohydroxyphosphoribosylaminopyrimidine deaminase / 5-amino-6-(5-phosphoribosylamino)uracil reductase: Mmcs_2386.
4. 5-Amino-6-(5'-phospho-D-ribitylamino)uracil => 5-Amino-6-(1-D-ribitylamino)uracil. Reaction R07280. No gene is listed for this step.
5. New starting compound: D-Ribulose 5-phosphate => L-3,4-Dihydroxybutan-2-one 4-phosphate. D-Ribulose 5-phosphate <=> L-3,4-Dihydroxybutan-2-one 4-phosphate + Formate (R07281, EC 4.1.99.12). Catalysed by 3,4-dihydroxy 2-butanone 4-phosphate synthase: Mmcs_1537; 3,4-dihydroxy 2-butanone 4-phosphate synthase / GTP cyclohydrolase II: Mmcs_2390.
6. 5-Amino-6-(1-D-ribitylamino)uracil + L-3,4-Dihydroxybutan-2-one 4-phosphate => 6,7-Dimethyl-8-(D-ribityl)lumazine. 5-Amino-6-(1-D-ribitylamino)uracil + L-3,4-Dihydroxybutan-2-one 4-phosphate <=> 6,7-Dimethyl-8-(D-ribityl)lumazine + 2 H2O + Orthophosphate (R04457, EC 2.5.1.78). Catalysed by 6,7-dimethyl-8-ribityllumazine synthase: Mmcs_2391.
7. 6,7-Dimethyl-8-(D-ribityl)lumazine => Riboflavin. 2 6,7-Dimethyl-8-(D-ribityl)lumazine <=> Riboflavin + 5-Amino-6-(1-D-ribitylamino)uracil (R00066, EC 2.5.1.9). Catalysed by riboflavin synthase: Mmcs_2389.
8. Riboflavin => FMN. ATP + Riboflavin <=> ADP + FMN (R00549, EC 2.7.1.26). Catalysed by riboflavin kinase / FMN adenylyltransferase: Mmcs_2098.
9. FMN => FAD. ATP + FMN <=> Diphosphate + FAD (R00161, EC 2.7.7.2). Catalysed by riboflavin kinase / FMN adenylyltransferase: Mmcs_2098.

[De novo pyrimidine biosynthesis, glutamine (+ PRPP) => UMP (module M00051, partly present)]
1. L-Glutamine => Carbamoyl phosphate. 2 ATP + L-Glutamine + HCO3- + H2O <=> 2 ADP + Orthophosphate + L-Glutamate + Carbamoyl phosphate (R00575, EC 6.3.5.5). Catalysed by carbamoyl-phosphate synthase large subunit: Mmcs_2367; carbamoyl-phosphate synthase small subunit: Mmcs_2366.
2. Carbamoyl phosphate => N-Carbamoyl-L-aspartate. Carbamoyl phosphate + L-Aspartate <=> Orthophosphate + N-Carbamoyl-L-aspartate (R01397, EC 2.1.3.2). Catalysed by aspartate carbamoyltransferase catalytic subunit: Mmcs_2363.
3. N-Carbamoyl-L-aspartate => (S)-Dihydroorotate. (S)-Dihydroorotate + H2O <=> N-Carbamoyl-L-aspartate (R01993, EC 3.5.2.3). Catalysed by dihydroorotase: Mmcs_2364.
